One subsystem of Path2Models BMID000000142495, a genome-scale metabolic model of Bartonella australis (strain Aust/NH1): 8 reactions and 4 genes.
The model assigns no subsystems; reactions are grouped by the KEGG pathway of their KEGG reaction, so a group may be only a fragment of its pathway. Arrows are two-way because the pipeline did not curate directions.

reaction | equation | compartment | EC | gene rule | PMID
Pyridoxamine:oxygen oxidoreductase (deaminating) | H2O + dioxygen + pyridoxaminium(1+) <-> NH4(+) + hydrogen peroxide + pyridoxal | intracellular | 1.4.3.5 | BAnh1_03550 | -
Pyridoxamine-5'-phosphate:oxygen oxidoreductase (deaminating) | H2O + pyridoxamine 5'-phosphate(1-) + dioxygen <-> NH4(+) + pyridoxal 5'-phosphate + hydrogen peroxide | intracellular | 1.4.3.5 | BAnh1_03550 | -
Pyridoxine 5-phosphate:oxygen oxidoreductase | dioxygen + pyridoxine 5'-phosphate(2-) <-> pyridoxal 5'-phosphate + hydrogen peroxide | intracellular | 1.4.3.5 | BAnh1_03550 | -
Pyridoxine:oxygen oxidoreductase (deaminating) | dioxygen + pyridoxine <-> hydrogen peroxide + pyridoxal | intracellular | 1.1.3.12, 1.4.3.5 | BAnh1_03550 | -
Pyridoxine:NADP+ 4-oxidoreductase | H(+) + pyridoxal + NADPH <-> pyridoxine + NADP(+) | intracellular | 1.1.1.65 | BAnh1_03550 | -
NAD-dependent threonine 4-phosphate dehydrogenase | 2 H(+) + NADH(2-) + (2S)-2-amino-3-oxo-4-(phosphonatooxy)butanoate <-> 4-(phosphonooxy)-L-threonine + NAD(+) | intracellular | 1.1.1.262 | BAnh1_04670 | -
O-Phospho-4-hydroxy-L-threonine:2-oxoglutarate aminotransferase | 2-oxoglutarate + 4-(phosphonooxy)-L-threonine <-> (R)-3-hydroxy-2-oxo-4-(phosphonatoooxy)butanoate + L-glutamate | intracellular | 2.6.1.52 | BAnh1_02060 | -
pyridoxine 5'-phosphate synthase | H(+) + 2 H2O + pyridoxine 5'-phosphate(2-) + phosphate <-> 3-ammonio-2-oxopropyl phosphate(1-) + 1-deoxy-D-xylulose 5-phosphate(2-) | intracellular | 2.6.99.2 | BAnh1_08100 | -

Subsystem: Vitamin B6 metabolism